SRR9206405.asm1 (Gibbons-Lab/2021_microbiome_course_data): Fatty acid synthesis
Organism: an organism or community that the file does not name
4 reactions and 7 genes.
The model file names no subsystems; reactions are grouped by the subsystem or pathway that their identifiers have in BiGG, VMH, KEGG or MetaCyc, so a group may be only a fragment of its pathway.

1. Fatty acid biosynthesis (n-C14:1)
   Dodecanoyl-ACP (n-C12:0ACP) + 2 H+ + Malonyl-[acyl-carrier protein] + NADPH => Acyl carrier protein + CO2 + H2O + NADP+ + Cis-tetradec-7-enoyl-[acyl-carrier protein] (n-C14:1)  (cytosol)
   Genes: (k141_20_44 and k141_33_45 and k141_35_97 and k141_44_67) or (k141_20_44 and k141_33_45 and k141_35_97 and k141_44_67 and k141_68_2)
   MetaNetX MNXR99417

2. B-ketoacyl synthetase (octadecanoate), EC 2.3.1.41
   Acetyl-CoA + 23 H+ + 8 Malonyl CoA + 16 NADPH => 8 CO2 + 9 CoA + 7 H2O + 16 NADP+ + Octadecanoate (n-C18:0)  (cytosol)
   Genes: (k141_35_97 and k141_44_67 and k141_68_2 and k141_77_4) or (k141_20_44 and k141_35_97 and k141_39_87 and k141_44_67 and k141_68_2 and k141_77_4)
   MetaNetX MNXR100911

3. B-ketoacyl synthetase (n-C18:1)
   Acetyl-CoA + 22 H+ + 8 Malonyl CoA + 15 NADPH => 8 CO2 + 9 CoA + 7 H2O + 15 NADP+ + Octadecenoate (n-C18:1)  (cytosol)
   Genes: (k141_35_97 and k141_44_67 and k141_68_2 and k141_77_4) or (k141_20_44 and k141_35_97 and k141_39_87 and k141_44_67 and k141_68_2 and k141_77_4)
   MetaNetX MNXR100915

4. B-ketoacyl synthetase (n-C16:1)
   Acetyl-CoA + 19 H+ + 7 Malonyl CoA + 13 NADPH => 7 CO2 + 8 CoA + 6 H2O + Hexadecenoate (n-C16:1) + 13 NADP+  (cytosol)
   Genes: (k141_35_97 and k141_44_67 and k141_68_2 and k141_77_4) or (k141_20_44 and k141_35_97 and k141_39_87 and k141_44_67 and k141_68_2 and k141_77_4)
   MetaNetX MNXR100923

Genes: k141_20_44, k141_33_45, k141_35_97, k141_44_67, k141_68_2, k141_77_4, k141_39_87